CA1 (SystemsBioinformatics/pub-data): Alanine and Aspartate Metabolism
Organism: Lactiplantibacillus plantarum WCFS1
8 reactions and 11 genes.
The model file names no subsystems; reactions are grouped by the subsystem or pathway that their identifiers have in BiGG, VMH, KEGG or MetaCyc, so a group may be only a fragment of its pathway.

1. Alanine racemase, EC 5.1.1.1
   L-Alanine ⇌ D-Alanine  (cytosol)
   Genes: lp_0523
   Note: BioCyc: META:ALARACECAT-RXN
BioPath Reaction: RXN01498
MetaNetX (MNX) Equation: MNXR626
KEGG Reaction: R00401
RHEA: 20249;20250;20251;20252
UniPathway Reaction: UCR00401;UER00497

2. D-Amino acid dehydrogenase, EC 1.4.99.1
   H2O + Flavin adenine dinucleotide oxidized + D-Alanine → Ammonium + Pyruvate + Flavin adenine dinucleotide reduced  (cytosol)
   Genes: lp_1776
   Note: MetaNetX (MNX) Equation: MNXR82105

3. L-alanine transaminase, EC 2.6.1.2
   2-Oxoglutarate + L-Alanine ⇌ L-Glutamate + Pyruvate  (cytosol)
   Genes: lp_2683
   Note: BioCyc: META:ALANINE-AMINOTRANSFERASE-RXN;META:RXN-13698
MetaNetX (MNX) Equation: MNXR32635
KEGG Reaction: R00258
RHEA: 19453;19454;19455;19456
UniPathway Reaction: UCR00258;UER00586

4. Aspartate transaminase, EC 2.6.1.1
   2-Oxoglutarate + L-Aspartate ⇌ L-Glutamate + Oxaloacetate  (cytosol)
   Genes: lp_0710 or lp_1410 or lp_1739
   Note: BioCyc: META:ASPAMINOTRANS-RXN;META:RXN-13697
MetaNetX (MNX) Equation: MNXR32641
KEGG Reaction: R00355
RHEA: 21824;21825;21826;21827
UniPathway Reaction: UCR00355;UER01024

5. L-asparaginase, EC 3.5.1.38
   H2O + L-Asparagine → Ammonium + L-Aspartate  (cytosol)
   Genes: lp_2738
   Note: MetaNetX (MNX) Equation: MNXR81754

6. Asparagine synthase (glutamine-hydrolysing), EC 6.3.5.4
   ATP + H2O + L-Aspartate + L-Glutamine → L-Glutamate + H+ + AMP + Diphosphate + L-Asparagine  (cytosol)
   Genes: lp_0980 or lp_2723
   Note: BioCyc: META:ASNSYNB-RXN
MetaNetX (MNX) Equation: MNXR33036
KEGG Reaction: R00578
RHEA: 12228;12229;12230;12231
UniPathway Reaction: UCR00578;UER00195

7. Asparagine synthetase, EC 6.3.1.1
   ATP + Ammonium + L-Aspartate → H+ + AMP + Diphosphate + L-Asparagine  (cytosol)
   Genes: lp_0957
   Note: MetaNetX (MNX) Equation: MNXR81756

8. L-aspartase, EC 4.3.1.1
   L-Aspartate → Ammonium + Fumarate  (cytosol)
   Genes: lp_2830
   Note: MetaNetX (MNX) Equation: MNXR81771